Phenylalanine metabolism in Alcanivorax borkumensis (strain SK2 / ATCC 700651 / DSM 11573)
Subsystem of Path2Models BMID000000140644, a genome-scale metabolic model of Alcanivorax borkumensis (strain SK2 / ATCC 700651 / DSM 11573). It holds 18 reactions and 30 genes.
The model assigns no subsystems; reactions are grouped by the KEGG pathway of their KEGG reaction, so a group may be only a fragment of its pathway. Arrows are two-way because the pipeline did not curate directions.

1. L-Phenylalanine:2-oxoglutarate aminotransferase (MNXR32168_i), EC 2.6.1.1, 2.6.1.24, 2.6.1.42, 2.6.1.5, 2.6.1.57, 2.6.1.58, 2.6.1.60, 2.6.1.7, 2.6.1.9
   2-oxoglutarate + L-phenylalanine <-> keto-phenylpyruvate + L-glutamate  (intracellular)
   Genes: ABO_0563 or ABO_1748 or ABO_0944 or MetaCyc_GHRI_969_MONOMER

2. D-Phenylalanine:2-oxoglutarate aminotransferase (MNXR14849_i), EC 2.6.1.21
   2-oxoglutarate + D-phenylalanine zwitterion <-> keto-phenylpyruvate + D-glutamate  (intracellular)
   Genes: ABO_1960

3. L-phenylalanine:NAD+ oxidoreductase (deaminating) (MNXR7121_i), EC 1.4.1.20, 1.4.1.9
   H2O + NAD(+) + L-phenylalanine <-> H(+) + NADH(2-) + NH4(+) + keto-phenylpyruvate  (intracellular)
   Genes: ABO_0563 or ABO_0944 or ABO_1748

4. trans-cinnamate,NADH:oxygen oxidoreductase (2,3-hydroxylating) (MNXR1169_i), EC 1.14.12.19
   H(+) + NADH(2-) + dioxygen + (2E)-3-phenylprop-2-enoate <-> (2E)-3-(cis-5,6-dihydroxycyclohexa-1,3-dien-1-yl)prop-2-enoate + NAD(+)  (intracellular)
   Genes: ABO_0203

5. 3-phenylpropanoate,NADH:oxygen oxidoreductase (2,3-hydroxylating) (MNXR4410_i), EC 1.14.12.19
   H(+) + NADH(2-) + 3-phenylpropionate + dioxygen <-> 3-(cis-5,6-dihydroxycyclohexa-1,3-dienyl)propanoate + NAD(+)  (intracellular)
   Genes: ABO_0203

6. (S)-3-hydroxyacyl-CoA:NAD+ oxidoreductase (MNXR60328_i), EC 1.1.1.157, 1.1.1.35
   H(+) + NADH(2-) + 3-oxoadipyl-CoA(5-) <-> 3-hydroxyadipyl-CoA + NAD(+)  (intracellular)
   Genes: ABO_1566 or ABO_1652 or MetaCyc_GHRI_674_MONOMER or MetaCyc_GHRI_1605_MONOMER or MetaCyc_GHRI_1692_MONOMER

7. (3S)-3-hydroxyacyl-CoA hydro-lyase (MNXR60329_i), EC 4.2.1.17
   H2O + 2,3-didehydroadipoyl-CoA <-> 3-hydroxyadipyl-CoA  (intracellular)
   Genes: ABO_0148 or ABO_1566 or ABO_1652

8. Phenylethylalcohol:NAD+ oxidoreductase (MNXR15084_i), EC 1.1.1.1, 1.1.1.90
   H(+) + NADH(2-) + phenylacetaldehyde <-> 2-phenylethanol + NAD(+)  (intracellular)
   Genes: MetaCyc_GHRI_202_MONOMER or MetaCyc_GHRI_910_MONOMER or MetaCyc_GHRI_2761_MONOMER or MetaCyc_GHRI_61_MONOMER or MetaCyc_GHRI_117_MONOMER or MetaCyc_GHRI_837_MONOMER or MetaCyc_GHRI_1262_MONOMER or MetaCyc_GHRI_1387_MONOMER or MetaCyc_GHRI_2469_MONOMER or MetaCyc_GHRI_2533_MONOMER

9. acetaldehyde:NAD+ oxidoreductase (CoA-acetylating) (MNXR353_i), EC 1.2.1.10
   H(+) + NADH(2-) + acetyl-CoA(4-) <-> CoA + acetaldehyde + NAD(+)  (intracellular)

10. 2-phenylacetamide amidohydrolase (MNXR706_i), EC 3.5.1.4
   H(+) + H2O + 2-phenylacetamide <-> H(+) + NH4(+) + phenylacetate  (intracellular)
   Genes: ABO_0120 or ABO_1980 or ABO_2482

11. L-Phenylalanine:oxygen oxidoreductase (deaminating) (MNXR10200_i), EC 1.4.3.2
   H2O + dioxygen + L-phenylalanine <-> NH4(+) + keto-phenylpyruvate + hydrogen peroxide  (intracellular)
   Genes: ABO_0563 or ABO_0944 or ABO_1748

12. L-phenylalanine:pyruvate aminotransferase (MNXR8072_i), EC 2.6.1.58
   pyruvate + L-phenylalanine <-> keto-phenylpyruvate + L-alanine zwitterion  (intracellular)
   Genes: ABO_0563 or ABO_0944 or ABO_1748

13. Phenylacetate:CoA ligase (MNXR4073_i), EC 6.2.1.-, 6.2.1.30
   diphosphate(3-) + AMP + phenylacetyl-CoA(4-) <-> CoA + ATP + phenylacetate  (intracellular)

14. Succinyl-CoA:acetyl-CoA C-acyltransferase (MNXR209_i), EC 2.3.1.-, 2.3.1.16, 2.3.1.174
   CoA + 3-oxoadipyl-CoA(5-) <-> acetyl-CoA(4-) + succinyl-CoA(5-)  (intracellular)
   Genes: ABO_0253 or ABO_1653 or ABO_2452

15. 2-oxepin-2(3H)-ylideneacetyl-CoA hydrolyase (MNXR61239_i), EC 3.7.1.16
   H2O + oxepin-CoA <-> 3-oxo-5,6-dehydrosuberyl-CoA semialdehyde  (intracellular)

16. 3-oxo-5,6-dehydrosuberyl-CoA semialdehyde:NADP+ oxidoreductase (MNXR61234_i), EC 1.17.1.7
   H2O + 3-oxo-5,6-dehydrosuberyl-CoA semialdehyde + NADP(+) <-> 2 H(+) + 3-oxo-5,6-dehydrosuberyl-CoA + NADPH  (intracellular)

17. 2-(1,2-epoxy-1,2-dihydrophenyl)acetyl-CoA isomerase (MNXR19039_i), EC 5.3.3.18
   oxepin-CoA <-> 2-(1,2-epoxy-1,2-dihydrophenyl)acetyl-CoA  (intracellular)
   Genes: MetaCyc_GHRI_2607_MONOMER

18. phenylacetyl-CoA:oxygen oxidoreductase (1,2-epoxidizing) (MNXR19040_i), EC 1.14.13.149
   H2O + 2-(1,2-epoxy-1,2-dihydrophenyl)acetyl-CoA + NADP(+) <-> H(+) + dioxygen + phenylacetyl-CoA(4-) + NADPH  (intracellular)
   Genes: MetaCyc_GHRI_1757_MONOMER

Genes: ABO_0563, ABO_1748, ABO_0944, MetaCyc_GHRI_969_MONOMER, ABO_1960, ABO_0120, ABO_1980, ABO_2482, ABO_0203, ABO_0148, ABO_1566, ABO_1652, ABO_0253, ABO_1653, ABO_2452, MetaCyc_GHRI_674_MONOMER, MetaCyc_GHRI_1605_MONOMER, MetaCyc_GHRI_1692_MONOMER, MetaCyc_GHRI_202_MONOMER, MetaCyc_GHRI_910_MONOMER, MetaCyc_GHRI_2761_MONOMER, MetaCyc_GHRI_61_MONOMER, MetaCyc_GHRI_117_MONOMER, MetaCyc_GHRI_837_MONOMER, MetaCyc_GHRI_1262_MONOMER, MetaCyc_GHRI_1387_MONOMER, MetaCyc_GHRI_2469_MONOMER, MetaCyc_GHRI_2533_MONOMER, MetaCyc_GHRI_2607_MONOMER, MetaCyc_GHRI_1757_MONOMER